Cardiolipin Biosynthesis CL(20:3(11Z,14Z,17Z)/18:0/18:1(9Z)/18:0) (SMP0238403)

Organism: Homo sapiens
Category: Metabolite Pathway / Metabolic

Summary
Cardiolipin (CL) is an important component of the inner mitochondrial membrane where it constitutes about 20% of the total lipid composition. It is essential for the optimal function of numerous enzymes that are involved in mitochondrial energy metabolism (Wikipedia). Cardiolipin biosynthesis occurs mainly in the mitochondria, but there also exists an alternative synthesis route for CDP-diacylglycerol that takes place in the endoplasmic reticulum. This second route may supplement this pathway. All membrane-localized enzymes are coloured dark green in the image. First, dihydroxyacetone phosphate (or glycerone phosphate) from glycolysis is used by the cytosolic enzyme glycerol-3-phosphate dehydrogenase [NAD(+)] to synthesize sn-glycerol 3-phosphate. Second, the mitochondrial outer membrane enzyme glycerol-3-phosphate acyltransferase esterifies an acyl-group to the sn-1 position of sn-glycerol 3-phosphate to form 1-acyl-sn-glycerol 3-phosphate (lysophosphatidic acid or LPA). Third, the enzyme 1-acyl-sn-glycerol-3-phosphate acyltransferase converts LPA into phosphatidic acid (PA or 1,2-diacyl-sn-glycerol 3-phosphate) by esterifying an acyl-group to the sn-2 position of the glycerol backbone. PA is then transferred to the inner mitochondrial membrane to continue cardiolipin synthesis. Fourth, magnesium-dependent phosphatidate cytidylyltransferase catalyzes the conversion of PA into CDP-diacylglycerol. Fifth, CDP-diacylglycerol--glycerol-3-phosphate 3-phosphatidyltransferase synthesizes phosphatidylglycerophosphate (PGP). Sixth, phosphatidylglycerophosphatase and protein-tyrosine phosphatase dephosphorylates PGP to form phosphatidylglycerol (PG). Last, cardiolipin synthase catalyzes the synthesis of cardiolipin by transferring a phosphatidyl group from a second CDP-diacylglycerol to PG. It requires a divalent metal cation cofactor.

Proteins
Glycerol-3-phosphate dehydrogenase [NAD(+)], cytoplasmic (GPD1, P21695); 1-Acyl-sn-glycerol-3-phosphate acyltransferase epsilon (AGPAT5, Q9NUQ2); Phosphatidate cytidylyltransferase 2 (CDS2, O95674); CDP-diacylglycerol--glycerol-3-phosphate 3-phosphatidyltransferase, mitochondrial (PGS1, Q32NB8); Phosphatidylglycerophosphatase and protein-tyrosine phosphatase 1 (PTPMT1, Q8WUK0); Cardiolipin synthase (CRLS1, Q9UJA2); Glycerol-3-phosphate acyltransferase

Genes in the diagram
GPAM

Metabolites
CDP-DG(18:1(9Z)/18:0); Coenzyme A; Cytidine monophosphate; Cytidine triphosphate; Dihydroxyacetone phosphate; Eicosatrienoyl-CoA; Glycerol 3-phosphate; Hydrogen Ion; NAD; NADH; PG(16:0/16:0); Phosphate; Pyrophosphate; Stearoyl-CoA; Water

Reactions among these elements
1. Dihydroxyacetone phosphate + NADH => Glycerol 3-phosphate + NAD; catalyst: Glycerol-3-phosphate dehydrogenase [NAD(+)], cytoplasmic (GPD1)

References
PMID 16678169, PMID 21173190, PMID 22409430, PMID 16460752, PMID 24549054, PMID 7772607, PMID 14702039, PMID 17974005